AGORA2 Serratia marcescens LCT SM213: Urea cycle
Organism: Serratia marcescens LCT SM213
7 reactions and 7 genes.

- Acetyl-CoA + L-glutamate => N-acetyl-L-glutamate(2-) + CoA + H+ in the cytosol. N-acetylglutamate synthase (EC 2.3.1.1), encoded by UUS_RS0120005.
- N(2)-acetyl-L-ornithine + H2O <=> Acetate + Ornithine in the cytosol. Acetylornithine deacetylase, reversible (EC 3.5.1.14, 3.5.1.16), encoded by UUS_RS0118770.
- Carbamoyl phosphate + Ornithine <=> L-citrulline + H+ + phosphate in the cytosol. ornithine carbamoyltransferase (EC 2.1.3.3), encoded by UUS_RS0115800.
- H+ + Ornithine => CO2 + Putrescine in the cytosol. Ornithine Decarboxylase (EC 4.1.1.17), encoded by UUS_RS0121175 or UUS_RS0115960.
- S-Adenosylmethioninamine + Putrescine => 5-Methylthioadenosine + H+ + Spermidine in the cytosol. Spermidine Synthase (EC 2.5.1.16), encoded by UUS_RS0120985.
- 2-acetamido-5-oxopentanoate + NADP+ + phosphate <=> N-acetyl-L-gamma-glutamyl phosphate(3-) + H+ + NADPH in the cytosol. N-acetyl-g-glutamyl-phosphate reductase (EC 1.2.1.38), encoded by UUS_RS0118775.
- L-Glutamate 5-semialdehyde => 1-Pyrroline-5-carboxylate + H2O + H+ in the cytosol. L-Glutamate 5-Semialdehyde Dehydratase (Spontaneous), no gene assigned.